1710.44 (emmamglass/ProbioticsAndWomensHealth), a genome-scale metabolic model of Cellulosimicrobium cellulans: subsystems with one or two reactions
The model file names no subsystems; reactions are grouped by the subsystem or pathway that their identifiers have in BiGG, VMH, KEGG or MetaCyc, so a group may be only a fragment of its pathway.
The model names genes by KEGG entries, such as dex:HWD60_04795. These are probably homologs, not this organism's own genes.

Ether lipid metabolism
1. R07385, EC 3.1.4.4
   Plasmenylethanolamine + H2O ⇌ Aminoethanol + 2-Acyl-1-(1-alkenyl)-sn-glycero-3-phosphate + H+  (cytosol)
   Genes: dex:HWD60_04795
2. Plasmenylethanolamine ethanolamine phosphohydrolase, EC 3.1.4.3
   H2O + Plasmenylethanolamine ⇌ 1-Alkenyl-2-acylglycerol + H+ + Phosphoethanolamine  (cytosol)
   Genes: amq:AMETH_4401

cyanate degradation
1. Carbonic acid hydro-lyase, EC 4.2.1.1
   H2CO3 + H+ ⇌ H2O + CO2  (cytosol)
   Genes: mrm:A7982_13556 or aja:AJAP_10920 or cet:B8281_16490 or asip:AQUSIP_11000 or paco:AACT_0834

enterobacterial common antigen biosynthesis
1. Udp-N-Acetyl-D-Glucosamine:Undecaprenyl-Phosphate N-Acetyl-D-Glucosamine Phosphotransferase, EC 2.7.8.33
   UDP-N-acetylglucosamine + Undecaprenylphosphate ⇌ UMP + Undecaprenyl diphospho N-acetyl-glucosamine  (cytosol)
   Genes: cet:B8281_09235 or sro:Sros_6053 or gur:Gura_3046

N-Glycan biosynthesis
1. GDPmannose:dolichyl-phosphate O-beta-D-mannosyltransferase, EC 2.4.1.83
   GDP-mannose + Dolichyl phosphate + H+ ⇌ Dolichyl phosphate D-mannose + GDP  (cytosol)
   Genes: cet:B8281_13120 or mba:Mbar_A1132 or nlc:EBAPG3_001295 or wwe:P147_WWE3C01G0083 or art:Arth_2187 or mico:GDR74_10955 or hals:D7D81_14135

Biosynthesis of vancomycin group antibiotics
1. rxn04476
   dTDP-3-amino-2,3,6-trideoxy-D-threo-hexopyranos-4-ulose + S-Adenosyl-L-methionine → dTDP-3-amino-2,3,6-trideoxy-C-methyl-D-erythro-hexopyranos-4-ulose + S-Adenosyl-homocysteine + H+  (cytosol)
   Genes: ahm:TL08_05820
2. rxn04482
   (S)-4-Hydroxymandelate + FMN ⇌ 4-Hydroxybenzoylformate + FMNH2  (cytosol)
   Genes: cai:Caci_3265

unsaturated, even numbered fatty acid beta-oxidation
1. Atech2, EC 4.2.1.119, 4.2.1.17, 4.2.1.55
   3-Hydroxybutanoyl-CoA ⇌ H2O + Crotonyl-CoA  (cytosol)
   Genes: dex:HWD60_13890 or cet:B8281_01265

superpathway of cytosolic glycolysis (plants), pyruvate dehydrogenase and TCA cycle
1. 2-Oxoglutarate dehydrogenase complex, EC 1.2.1.M9, 1.2.4.2, 1.8.1.4
   2-Oxoglutarate + NAD + CoA ⇌ Succinyl-CoA + NADH + CO2  (cytosol)
   Genes: cet:B8281_11235 or cthm:CFE_2278 or cet:B8281_09140 or cet:B8281_11240 or nbr:O3I_019205 or cet:B8281_10160 or dod:DCS32_12455 or nsr:NS506_03143

molybdenum cofactor biosynthesis
1. ATP:molybdopterin adenylyltransferase, EC 2.7.7.75
   Molybdopterin + ATP ⇌ 5'-O-{[({[(5aR,8R,9aR)-2-amino-4-oxo-6-sulfanyl-7-sulfido-3,5,5a,8,9a,10-hexahydro-4H-pyrano[3,2-g]pteridin-8-yl]methoxy}phosphinato)oxy]phosphinato}adenosine + PPi  (cytosol)
   Genes: tmai:FVE67_01510 or toc:Toce_0276 or rpne:NCTC8284_03738
2. Adenylyl-Molybdopterin:Molybdate Molybdate Transferase (Amp-Forming), EC 2.10.1.1
   Molybdate + H+ + 5'-O-{[({[(5aR,8R,9aR)-2-amino-4-oxo-6-sulfanyl-7-sulfido-3,5,5a,8,9a,10-hexahydro-4H-pyrano[3,2-g]pteridin-8-yl]methoxy}phosphinato)oxy]phosphinato}adenosine ⇌ Mo-molybdopterin + H2O + AMP  (cytosol)
   Genes: cet:B8281_06010 or lxl:KDY119_03503 or lxl:KDY119_02433 or iva:Isova_2221 or aai:AARI_04680 or cet:B8281_16790

Phenylpropanoid biosynthesis
1. Beta-D-Glucosyl-2-Coumarinate Glucohydrolase, EC 3.2.1.21
   beta-D-Glucosyl-2-coumarinate + H2O ⇌ 2-Coumarinate + beta-D-Glucose  (cytosol)
   Genes: cet:B8281_09340 or cet:B8281_00265 or now:GBF35_11770 or cet:B8281_08645 or cmi:CMM_0299 or cai:Caci_3845 or lxy:O159_27230 or salh:HMF8227_00894 or noa:BKM31_32915 or cet:B8281_04070 or pfla:Pflav_048140
2. S-Adenosyl-L-Methionine:Caffeoyl-Coa 3-O-Methyltransferase, EC 2.1.1.104
   5-Hydroxyferuloyl-CoA + S-Adenosyl-L-methionine ⇌ Sinapoyl-CoA + S-Adenosyl-homocysteine + H+  (cytosol)
   Genes: mhd:Marky_1547

pyruvate fermentation to acetate and lactate I
1. Pyruvate Dehydrogenase, EC 1.2.1.-, 1.2.1.M10, 1.2.4.1
   Pyruvate + NAD + CoA ⇌ NADH + CO2 + Acetyl-CoA  (cytosol)
   Genes: cthm:CFE_2278 or cet:B8281_11240 or cet:B8281_02110 or cet:B8281_02105 or nbr:O3I_019205 or cet:B8281_10160 or cet:B8281_02385 or cet:B8281_02115 or dod:DCS32_12455 or cet:B8281_02395 or nsr:NS506_03143 or cet:B8281_10970 or cet:B8281_02390

rebeccamycin biosynthesis
1. 4'-demethylrebeccamycin D-glucose-lyase, EC 4.3.3.5
   1,11-dichloro-12-(beta-D-glucopyranosyl)-12,13-dihydro-5H-indolo[2,3-a]pyrrolo[3,4-c]carbazole-5,7(6H)-dione + H2O ⇌ Dichloroarcyriaflavin A + beta-D-Glucose  (cytosol)
   Genes: ag:BAC10673

Glycosphingolipid biosynthesis - ganglio series
1. N-Acetyl-D-galactosaminyl-(N-acetylneuraminyl)-D-galactosyl-D- glucosylceramide N-acetylhexosaminohydrolase, EC 3.2.1.52
   GM2 + H2O ⇌ N-Acetyl-beta-D-galactosamine + GM3  (cytosol)
   Genes: hmu:Hmuk_1505 or cet:B8281_07920 or agm:DCE93_13085 or cceu:CBR64_02715

superpathway of seleno-compound metabolism
1. O3-Acetyl-L-serine acetate-lyase (adding hydrogen sulfide), EC 2.5.1.47
   O-Acetyl-L-serine + Selenide ⇌ Selenocysteine + Acetate  (cytosol)
   Genes: pfla:Pflav_073950 or cet:B8281_15315

lactose degradation II
1. 3-Ketolactose Hydrolase, EC 3.2.1.23
   3-Ketolactose + H2O ⇌ 3-Keto-beta-D-galactose + beta-D-Glucose  (cytosol)
   Genes: ttj:TTHB032 or sur:STAUR_1759 or vbh:CMV30_05015 or jag:GJA_582

Naphthalene degradation
1. Alcohol:Nad+ Oxidoreductase, EC 1.1.1.1
   (2-Naphthyl)methanol + NAD ⇌ 2-Naphthaldehyde + NADH + H+  (cytosol)
   Genes: bbr:BB0342 or cet:B8281_09525 or cet:B8281_14395 or actn:L083_3613 or msm:MSMEG_6616 or bde:BDP_1109 or paus:NCTC13651_01146
2. 1-Hydroxymethylnaphthalene:Nad+ Oxidoreductase, EC 1.1.1.1
   1-Naphthalenemethanol + NAD ⇌ 1-Naphthaldehyde + NADH + H+  (cytosol)
   Genes: bbr:BB0342 or cet:B8281_09525 or cet:B8281_14395 or actn:L083_3613 or msm:MSMEG_6616 or bde:BDP_1109 or paus:NCTC13651_01146

Retinol metabolism
1. Retinol Dehydrogenase, EC 1.1.1.1, 1.1.1.105
   Retinol + NAD ⇌ Retinal + NADH + H+  (cytosol)
   Genes: bbr:BB0342 or cet:B8281_14395 or actn:L083_3613 or msm:MSMEG_6616 or bde:BDP_1109 or paus:NCTC13651_01146

Synthesis and degradation of ketone bodies
1. 3-Hydroxybutanoate:Nad+ Oxidoreductase, Glyoxysome, EC 1.1.1.30
   (R)-3-Hydroxybutanoate + NAD ⇌ NADH + H+ + Acetoacetate  (cytosol)
   Genes: cet:B8281_16580
2. Succinyl-Coa:Acetoacetate Coa-Transferase, EC 2.8.3.5
   Acetoacetate + Succinyl-CoA ⇌ Succinate + Acetoacetyl-CoA  (cytosol)
   Genes: cet:B8281_16595 or cet:B8281_16590

D-Alanine metabolism
1. ALAR, EC 5.1.1.1
   L-Alanine ⇌ D-Alanine  (cytosol)
   Genes: rrs:RoseRS_2559 or cet:B8281_17465 or krh:KRH_06630
2. ALAALAr, EC 6.3.2.4
   ATP + 2 D-Alanine → ADP + Phosphate + H+ + Ala-Ala  (cytosol)
   Genes: cet:B8281_03890 or cet:B8281_10250

base-degraded thiamine salvage
1. 4-amino-5-aminomethyl-2-methylpyrimidine aminohydrolase, EC 3.5.99.2
   NH3 + Toxopyrimidine → (4-amino-2-methylpyrimidin-5-yl)methanaminium + H2O + H+  (cytosol)
   Genes: cet:B8281_08300

Fluorobenzoate degradation
1. 5-fluoromuconolactone lactonohydrolase, EC 3.1.1.45
   5-Fluoromuconolactone + H2O ⇌ F- + 2 H+ + Maleylacetate  (cytosol)
   Genes: hne:HNE_0527
2. 4-fluoromuconolactone lactonohydrolase, EC 3.1.1.45
   4-Fluoromuconolactone + H2O ⇌ 2 H+ + F- + Maleylacetate  (cytosol)
   Genes: hne:HNE_0527

Toluene degradation
1. Dienelactone Hydrolase, EC 3.1.1.45
   2-Chloro-5-methyl-cis-dienelactone + H2O ⇌ 2-Chloro-5-methylmaleylacetate + H+  (cytosol)
   Genes: hne:HNE_0527
2. Dienelactone Hydrolase, EC 3.1.1.45
   3-Chloro-2-methylmaleylacetate + H+ → 3-Chloro-2-methyldienelactone + H2O  (cytosol)
   Genes: hne:HNE_0527

Carbon fixation pathways in prokaryotes
1. Succinyl-Coa:Malate Coa-Transferase, EC 2.8.3.-, 2.8.3.22
   Succinyl-CoA + L-Malate ⇌ Malyl-CoA + Succinate  (cytosol)
   Genes: rrs:RoseRS_4175
2. Propanoyl-Coa:Nadp+ 2-Oxidoreductase, Nucleus, EC 1.3.1.-, 1.3.1.84
   NADP + Propionyl-CoA ⇌ NADPH + H+ + Acrylyl-CoA  (cytosol)
   Genes: doe:DENOEST_2465

glycerol degradation V
1. Phosphoenolpyruvate:glycerone phosphotransferase, EC 2.7.1.121
   Glycerone + Phosphoenolpyruvate → Pyruvate + Glycerone-phosphate  (cytosol)
   Genes: six:BSY16_5148 or cet:B8281_15145 or cet:B8281_15140 or cet:B8281_15135 or tfl:RPIT_01860

Aminoacyl-tRNA biosynthesis
1. Glu-Trna(Gln):L-Glutamine Amido-Ligase(Adp-Forming), EC 6.3.5.7
   Glu-tRNA(Gln) + H2O + ATP + L-Glutamine ⇌ Gln-tRNA(Gln) + ADP + Phosphate + L-Glutamate + H+  (cytosol)
   Genes: cet:B8281_09695 or cet:B8281_09700 or cet:B8281_09690
2. Asp-tRNA(Asn):L-glutamine amido-ligase (ADP-forming), EC 6.3.5.6
   Asn-tRNA(Asn) + ADP + Phosphate + L-Glutamate + 2 H+ ⇌ Asp-tRNA(Asn) + H2O + ATP + L-Glutamine  (cytosol)
   Genes: cet:B8281_09695 or cet:B8281_09700 or cet:B8281_09690

Puromycin biosynthesis
1. R05677
   N-Acetylpuromycin + H2O ⇌ Puromycin + Acetate  (cytosol)
   Genes: ag:CAA63158
2. rxn03942, EC 2.3.-.-
   N6,N6,O-Trimethylpuromycin-5'-phosphate + Acetyl-CoA → N-Acetyl-N6,N6,O-tridemethylpuromycin-5'-phosphate + CoA + H+  (cytosol)
   Genes: ag:AAA64928

D-Arginine and D-ornithine metabolism
1. D-Threo-2,4-Diaminopentanoate:Nadp+ Oxidoreductase(Deaminating), EC 1.4.1.12
   2,4-Diaminopentanoate + H2O + NADP ⇌ 2-Amino-4-oxopentanoate + NADPH + NH3 + H+  (cytosol)
   Genes: mdu:MDUV_00200 or sbh:SBI_01547
2. D-threo-2,4-diaminopentanoate:NAD+ oxidoreductase (deaminating), EC 1.4.1.12
   H2O + NAD + 2,4-Diaminopentanoate ⇌ NADH + NH3 + H+ + 2-Amino-4-oxopentanoate  (cytosol)
   Genes: mdu:MDUV_00200 or sbh:SBI_01547

beta-alanine biosynthesis II
1. Propionate--Coa Ligase, EC 6.2.1.1, 6.2.1.17
   ATP + CoA + Propionate → PPi + AMP + H+ + Propionyl-CoA  (cytosol)
   Genes: msv:Mesil_1587 or cet:B8281_00360 or azl:AZL_a02490 or ldn:H9L06_03495

Biosynthesis of ansamycins
1. 1-deoxy-1-imino-D-erythrose 4-phosphate synthase, EC 2.2.1.1
   Aminofructose 6-phosphate + ribose-5-phosphate ⇌ Iminoerythrose 4-phosphate + Sedoheptulose7-phosphate  (cytosol)
   Genes: cet:B8281_12610
2. rxn04447
   NAD + UDP-glucose ⇌ UDP-3-ketoglucose + NADH + H+  (cytosol)
   Genes: ag:CAE46940

Phosphonate and phosphinate metabolism
1. acetyl-CoA:demethylphosphinothricin N-acetyltransferase, EC 2.3.1.-, 2.3.1.183
   Demethylphosphinothricin + Acetyl-CoA ⇌ N-Adpt + CoA + H+  (cytosol)
   Genes: ag:CAA35093
2. Phosphonoacetate phosphonohydrolase, EC 3.11.1.2
   Fosfonet + H2O → Phosphate + Acetate + H+  (cytosol)
   Genes: cox:E0W60_03290

citrate lyase activation
1. Atp:3'-Dephospho-Coa 5-Triphosphoribosyltransferase, EC 2.4.2.52, 2.7.8.25
   ATP + Dephospho-CoA ⇌ 2'-(5''-triphosphoribosyl)-3'-dephospho-CoA + Adenine  (cytosol)
   Genes: auh:AWM75_07060

Ethylbenzene degradation
1. R05506, EC 2.3.1.-, 2.3.1.16
   Benzoyl acetyl-CoA + CoA ⇌ Benzoyl-CoA + Acetyl-CoA  (cytosol)
   Genes: cet:B8281_13845

sulfide oxidation III (persulfide dioxygenase)
1. S-sulfanylglutathione:oxygen oxidoreductase, EC 1.13.11.18
   S-Sulfanylglutathione + H2O + O2 → GSH + H+ + Sulfite  (cytosol)
   Genes: hyc:E5678_19905

S-methyl-5'-thioadenosine degradation III
1. S-Methyl-5'-Thioadenosine Amidohydrolase, EC 3.5.4.31
   H2O + H+ + 5-Methylthioadenosine ⇌ 5'-Deoxy-5'-methylthioinosine + NH3  (cytosol)
   Genes: stre:GZL_03603

Polyketide sugar unit biosynthesis
1. S-Adenosyl-L-Methionine:Dtdp-3-Amino-3,6-Dideoxy-Alpha-D-Glucopyranose 3-N,N-Dimethyltransferase, EC 2.1.1.235
   dTDP-3-amino-3,6-dideoxy-D-glucose + 2 S-Adenosyl-L-methionine → dTDP-D-mycaminose + 2 S-Adenosyl-homocysteine + 2 H+  (cytosol)
   Genes: mil:ML5_4437

Isoflavonoid biosynthesis
1. 2',7-dihydroxy-4',5'-methylenedioxyisoflavone reductase, EC 1.3.1.45
   Vestitone + NADP ⇌ 2'-Hydroformononetin + NADPH + 2 H+  (cytosol)
   Genes: cet:B8281_04860

Bisphenol degradation
1. 4-Hydroxyacetophenone Monooxygenase, EC 1.14.13.84
   4'-Hydroxyacetophenone + NADPH + O2 → 4-Hydroxyphenylacetate + H2O + NADP  (cytosol)
   Genes: ssyi:EKG83_16290

Biosynthesis of type II polyketide backbone
1. R09259
   3,5,7,9,11,13,15-Heptaoxo-hexadecanoyl-[acp] ⇌ 7,9,12-Octaketide intermediate 1  (cytosol)
   Genes: sgd:ELQ87_08180

Atrazine degradation
1. 4-(Ethylamino)-2-Hydroxy-6-(Isopropylamino)-1,3,5-Triazine Ethylaminohydrolase, EC 3.5.4.43, 3.5.99.3
   Hydroxyatrazine + H2O + H+ ⇌ N-Isopropylammelide + Ethylamine  (cytosol)
   Genes: abao:BEQ56_00965
2. 4-(Ethylamino)-2-Hydroxy-6-(Isopropylamino)-1,3,5-Triazine Ethylaminohydrolase, EC 3.5.99.3
   2-Chloro-4-hydroxy-6-amino-1,3,5-triazine + H2O ⇌ Ammelide + H+ + Cl-  (cytosol)
   Genes: abao:BEQ56_00965

L-lysine biosynthesis I
1. Dihydrodipicolinic Acid Synthase, EC 4.2.1.52
   Pyruvate + L-Aspartate4-semialdehyde → 2 H2O + H+ + Dihydrodipicolinate  (cytosol)

capsaicin biosynthesis
1. RXN-8926
   Isobutyryl-CoA + 3 H2O + H+ + 2 Malonyl-acyl-carrierprotein- ⇌ (E)-8-methyl-6-nonenoate + 4 O2 + CoA + 2 ACP  (cytosol)
2. rxn41088_c
   9 NADPH + 8 H+ + Isobutyryl-CoA + 2 Malonyl-acyl-carrierprotein- ⇌ 5 H2O + 9 NADP + CoA + 2 ACP + (E)-8-methyl-6-nonenoate  (cytosol)

superpathway of fatty acid biosynthesis II (plant)
1. Trans Hexadecenoyl-[Acp] Reductase, EC 1.3.1.9
   NADH + H+ + (2E)-Hexadecenoyl-[acp] ⇌ NAD + Palmitoyl-ACP  (cytosol)

L-methionine biosynthesis IV (archaea)
1. rxn41427_c, EC 2.8.1.m
   2 Reduced-ferredoxins + 3 H+ + H2S + L-Aspartate4-semialdehyde ⇌ 2 Oxidized-ferredoxins + H2O + Homocysteine  (cytosol)

iron reduction and absorption
1. RXN-9458.ce
   2 Fe2+ [extracellular] ⇌ 2 Fe2+ [cytosol]

1,3-propanediol biosynthesis (engineered)
1. D-glucose transport in via proton symport
   D-Glucose [extracellular] + H+ [extracellular] ⇌ D-Glucose [cytosol] + H+ [cytosol]